Lysine biosynthesis in Gardnerella vaginalis JCP8481A
Subsystem of 1261069.4 (emmamglass/bacterialvaginosis_interactions), a genome-scale metabolic model of Gardnerella vaginalis JCP8481A. It holds 3 reactions and 6 genes.
The model file names no subsystems; reactions are grouped by the subsystem or pathway that their identifiers have in BiGG, VMH, KEGG or MetaCyc, so a group may be only a fragment of its pathway.
Identifiers like blo:BL1356 are KEGG genes, often of other species, which seem to stand in for this genome's matching genes.

1. Udp-N-Acetylmuramoyl-L-Alanyl-D-Glutamate:(L)-Meso-2,6-Diaminoheptanedioate Gamma-Ligase (Adp-Forming), EC 6.3.2.13
   meso-2,6-Diaminopimelate + UDP-N-acetylmuramoyl-L-alanyl-D-glutamate + ATP → UDP-N-acetylmuramoyl-L-alanyl-D-gamma-glutamyl-meso-2-6-diaminopimelate + ADP + Phosphate + H+  (cytosol)
   Genes: blo:BL1356 or msub:BK009_00445 or pacd:EGX94_09825

2. UDP-N-acetylmuramoyl-L-alanyl-D-glutamyl-meso-2,6-diaminopimeloyl-D-alanyl-D-alanine synthetase, EC 6.3.2.10, 6.3.2.15
   Ala-Ala + ATP + UDP-N-acetylmuramoyl-L-alanyl-D-gamma-glutamyl-meso-2-6-diaminopimelate ⇌ UDP-N-acetylmuramoyl-L-alanyl-D-glutamyl-6-carboxy-L-lysyl-D-alanyl- D-alanine + ADP + Phosphate + H+  (cytosol)
   Genes: gva:HMPREF0424_1105 or slac:SKTS_14590

3. Acetyl-L,L-diaminopimelate aminotransferase, EC 2.6.1.-
   N-acetyl-LL-2,6-diaminopimelate + 2-Oxoglutarate ⇌ L-2-Acetamido-6-oxopimelate + L-Glutamate  (cytosol)
   Genes: sale:EPH95_01990